Fatty Acid Metabolism in an organism or community that the file does not name
Subsystem of SRR9275346.asm1 (Gibbons-Lab/2021_microbiome_course_data), a genome-scale metabolic model of an organism or community that the file does not name. It holds 19 reactions and 10 genes.
The model file names no subsystems; reactions are grouped by the subsystem or pathway that their identifiers have in BiGG, VMH, KEGG or MetaCyc, so a group may be only a fragment of its pathway.

1. 2 4 dienoyl CoA reductase
   2 trans 4 cis decadienoyl CoA + H+ + NADPH => Trans-Dec-2-enoyl-CoA + NADP+  (cytosol)
   Genes: k141_246_40

2. Stearoyl CoA desaturase  n C180CoA   n C181CoA, EC 1.14.19.1
   H+ + NADPH + O2 + Stearoyl-CoA (n-C18:0CoA) => 2 H2O + NADP+ + Octadecenoyl-CoA (n-C18:1CoA)  (cytosol)

3. Linoleoyl-CoA hydrolase (18:2(9Z,12Z)), EC 3.1.2.2
   H2O + Linoleic coenzyme A => CoA + H+ + Linoleic acid (all cis C18:2) n-6  (cytosol)
   Genes: k141_459_8

4. Fatty acid  CoA ligase  tetradecenoate, EC 6.2.1.3
   ATP + CoA + Tetradecenoate (n-C14:1) => AMP + Diphosphate + Tetradecenoyl-CoA (n-C14:1CoA)  (cytosol)
   Genes: k141_456_33 or k141_456_38 or k141_456_90 or k141_625_77

5. Palmitoyl Coenzyme A Hydrolase
   H2O + Vaccenyl coenzyme A => CoA + H+ + Vaccenic acid  (cytosol)
   Genes: k141_459_8

6. Malonyl-CoA Decarboxylase cytoplasmic, EC 4.1.1.9
   H+ + Malonyl CoA => Acetyl-CoA + CO2  (cytosol)
   Genes: k141_392_3 and k141_848_99

7. Fatty acid synthase  n C80   lumped reaction, EC 2.3.1.85
   Acetyl-CoA + 8 H+ + 3 Malonyl CoA + 6 NADPH => 3 CO2 + 4 CoA + 2 H2O + 6 NADP+ + Octanoate (n-C8:0)  (cytosol)
   Genes: k141_392_4 or (k141_392_4 and k141_711_147)

8. Fatty acid synthase  n C100, EC 2.3.1.85
   3 H+ + Malonyl CoA + 2 NADPH + Octanoate (n-C8:0) => CO2 + CoA + Decanoate (n-C10:0) + H2O + 2 NADP+  (cytosol)
   Genes: k141_392_4 or (k141_392_4 and k141_711_147)

9. Fatty acid synthase  n C120, EC 2.3.1.85
   Decanoate (n-C10:0) + 3 H+ + Malonyl CoA + 2 NADPH => CO2 + CoA + Dodecanoate (n-C12:0) + H2O + 2 NADP+  (cytosol)
   Genes: k141_392_4 or (k141_392_4 and k141_711_147)

10. Fatty acid synthase  n C140, EC 2.3.1.85
   Dodecanoate (n-C12:0) + 3 H+ + Malonyl CoA + 2 NADPH => CO2 + CoA + H2O + 2 NADP+ + Tetradecanoate (n-C14:0)  (cytosol)
   Genes: k141_392_4 or (k141_392_4 and k141_711_147)

11. Fatty acid synthase  n C160, EC 2.3.1.85
   3 H+ + Malonyl CoA + 2 NADPH + Tetradecanoate (n-C14:0) => CO2 + CoA + H2O + Hexadecanoate (n-C16:0) + 2 NADP+  (cytosol)
   Genes: k141_392_4 or (k141_392_4 and k141_711_147)

12. Fatty acid synthase  n C180, EC 2.3.1.85
   3 H+ + Hexadecanoate (n-C16:0) + Malonyl CoA + 2 NADPH => CO2 + CoA + H2O + 2 NADP+ + Octadecanoate (n-C18:0)  (cytosol)
   Genes: k141_392_4 or (k141_392_4 and k141_711_147)

13. Fatty acid oxidation (octadecanoate)
   ATP + 9 CoA + 8 FAD + 8 H2O + 8 NAD+ + Octadecanoate (n-C18:0) => 9 Acetyl-CoA + AMP + 8 FADH2 + 8 H+ + 8 NADH + Diphosphate  (cytosol)

14. Fatty acid synthase  n C181
   4 H+ + Hexadecanoate (n-C16:0) + Malonyl CoA + 3 NADPH + O2 => CO2 + CoA + 3 H2O + 3 NADP+ + Octadecenoate (n-C18:1)  (cytosol)
   Genes: k141_392_4 and k141_711_147

15. Fatty acid synthase  n C161
   4 H+ + Malonyl CoA + 3 NADPH + O2 + Tetradecanoate (n-C14:0) => CO2 + CoA + 3 H2O + Hexadecenoate (n-C16:1) + 3 NADP+  (cytosol)
   Genes: k141_392_4 and k141_711_147

16. FAO11
   ATP + 8 CoA + 6 FAD + 7 H2O + Hexadecenoate (n-C16:1) + 7 NAD+ => 8 Acetyl-CoA + AMP + 6 FADH2 + 7 H+ + 7 NADH + Diphosphate  (cytosol)

17. Long-Chain-Fatty-Acid Coenzyme A Ligase
   ATP + CoA + Dodecanoate (n-C12:0) => AMP + Dodecanoyl-CoA (n-C12:0CoA) + Diphosphate  (cytosol)
   Genes: k141_456_33 or k141_456_90 or k141_625_77

18. Fatty acid CoA thioesterase  heptanoate
   H2O + Heptanoyl-COA => CoA + H+ + Heptanoate  (cytosol)
   Genes: k141_459_8

19. Acyl-CoA synthetase (7:0)
   ATP + CoA + Heptanoate => AMP + Heptanoyl-COA + Diphosphate  (cytosol)
   Genes: k141_456_38 or k141_625_77

Genes: k141_246_40, k141_459_8, k141_456_33, k141_456_38, k141_456_90, k141_625_77, k141_392_4, k141_711_147, k141_392_3, k141_848_99